Exchange and demand reactions in an organism or community that the file does not name
Subsystem of GapfilledCSC031 (pnnl-predictive-phenomics/concerto), a genome-scale metabolic model of an organism or community that the file does not name. It holds 9 reactions.

Boundary reactions, extracellular space, both ways: Trans 4 Hydroxy L proline; Arbutin 6-phosphate; D-Galactarate; Salicylate.

Boundary reactions, cytosol, leaves the system: 5'-deoxyribose; 2-Octaprenyl-6-hydroxyphenol; 4-Hydroxy-benzyl alcohol; Heme O C49H56FeN4O5; Siroheme.